Cardiolipin Biosynthesis CL(i-14:0/i-13:0/i-13:0/i-16:0) (SMP0062105, PW063057)

Organism: Homo sapiens
Category: Disease

Description:
Cardiolipin (CL) is an important component of the inner mitochondrial membrane where it constitutes about 20% of the total lipid composition. It is essential for the optimal function of numerous enzymes that are involved in mitochondrial energy metabolism. (Wikipedia) Cardiolipin biosynthesis occurs mainly in the mitochondria, but there also exists an alternative synthesis route for CDP-diacylglycerol that takes place in the endoplasmic reticulum. This second route may supplement this pathway. All membrane-localized enzymes are coloured dark green in the image. First, dihydroxyacetone phosphate (or glycerone phosphate) from glycolysis is used by the cytosolic enzyme glycerol-3-phosphate dehydrogenase [NAD(+)] to synthesize sn-glycerol 3-phosphate. Second, the mitochondrial outer membrane enzyme glycerol-3-phosphate acyltransferase esterifies an acyl-group to the sn-1 position of sn-glycerol 3-phosphate to form 1-acyl-sn-glycerol 3-phosphate (lysophosphatidic acid or LPA). Third, the enzyme 1-acyl-sn-glycerol-3-phosphate acyltransferase converts LPA into phosphatidic acid (PA or 1,2-diacyl-sn-glycerol 3-phosphate) by esterifying an acyl-group to the sn-2 position of the glycerol backbone. PA is then transferred to the inner mitochondrial membrane to continue cardiolipin synthesis. Fourth, magnesium-dependent phosphatidate cytidylyltransferase catalyzes the conversion of PA into CDP-diacylglycerol. Fifth, CDP-diacylglycerol--glycerol-3-phosphate 3-phosphatidyltransferase synthesizes phosphatidylglycerophosphate (PGP). Sixth, phosphatidylglycerophosphatase and protein-tyrosine phosphatase dephosphorylates PGP to form phosphatidylglycerol (PG). Last, cardiolipin synthase catalyzes the synthesis of cardiolipin by transferring a phosphatidyl group from a second CDP-diacylglycerol to PG. It requires a divalent metal cation cofactor. Newly synthesized cardiolipins undergo remodeling, a process carried out by the enzyme tafazzin. A mutated tafazzin gene disrupts this post-synthetic remodeling and causes Barth syndrome (BTHS), an X-linked human disease (PMID: 16973164). BTHS patients seem to lack acyl specificity and consequently, many potential cardiolipin species can exist (PMID: 16226238).

Steps:
1. NADH + Dihydroxyacetone phosphate + Hydrogen Ion => NAD + Glycerol 3-phosphate; catalyst: Glycerol-3-phosphate dehydrogenase [NAD(+)], cytoplasmic (GPD1)
2. Isotetradecanoyl-CoA + Glycerol 3-phosphate => Coenzyme A + LPA(i-14:0/0:0); catalyst: Glycerol-3-phosphate acyltransferase 1, mitochondrial (GPAM)
3. LPA(i-14:0/0:0) + Isotridecanoyl-CoA => PA(i-14:0/i-13:0) + Coenzyme A; catalyst: 1-acyl-sn-glycerol-3-phosphate acyltransferase epsilon (AGPAT5)
4. PA(i-14:0/i-13:0) + Cytidine triphosphate => CDP-DG(i-14:0/i-13:0) + Pyrophosphate; catalyst: Phosphatidate cytidylyltransferase 2 (CDS2); EC 2.7.7.41
5. CDP-DG(i-14:0/i-13:0) + Glycerol 3-phosphate => Cytidine monophosphate + PGP(i-14:0/i-13:0); catalyst: CDP-diacylglycerol--glycerol-3-phosphate 3-phosphatidyltransferase, mitochondrial (PGS1); EC 2.7.8.5
6. Water + PGP(i-14:0/i-13:0) => PG(i-14:0/i-13:0) + Phosphate; catalyst: Phosphatidylglycerophosphatase and protein-tyrosine phosphatase 1 (PTPMT1)
7. PG(i-14:0/i-13:0) + CDP-DG(i-13:0/i-16:0) => Cytidine monophosphate + CL(i-14:0/i-13:0/i-13:0/i-16:0); catalyst: Cardiolipin synthase (CRLS1)

Linked pathways:
Glycolysis via Dihydroxyacetone phosphate

Proteins:
Phosphatidate cytidylyltransferase 2 (CDS2, O95674); Cardiolipin synthase (CRLS1, Q9UJA2); CDP-diacylglycerol--glycerol-3-phosphate 3-phosphatidyltransferase, mitochondrial (PGS1, Q32NB8); Glycerol-3-phosphate acyltransferase 1, mitochondrial (GPAM, Q9HCL2); Glycerol-3-phosphate dehydrogenase [NAD(+)], cytoplasmic (GPD1, P21695); Phosphatidylglycerophosphatase and protein-tyrosine phosphatase 1 (PTPMT1, Q8WUK0); 1-acyl-sn-glycerol-3-phosphate acyltransferase epsilon (AGPAT5, Q9NUQ2)

Metabolites:
CDP-DG(i-13:0/i-16:0); CDP-DG(i-14:0/i-13:0); CL(i-14:0/i-13:0/i-13:0/i-16:0); Coenzyme A; Cytidine monophosphate; Cytidine triphosphate; Dihydroxyacetone phosphate; Glycerol 3-phosphate; Hydrogen Ion; Isotetradecanoyl-CoA; Isotridecanoyl-CoA; LPA(i-14:0/0:0); NAD; NADH; PA(i-14:0/i-13:0); PG(i-14:0/i-13:0); PGP(i-14:0/i-13:0); Phosphate; Pyrophosphate; Water

References:
PMID 16678169, PMID 21173190, PMID 22409430, PMID 18238778, PMID 16460752, PMID 24549054, PMID 7772607, PMID 14702039, PMID 17974005